# De Novo Triacylglycerol Biosynthesis TG(a-21:0/i-12:0/i-12:0) (SMP0038404, PW039308)

Organism: Homo sapiens
Category: Metabolic

## Summary
A triglyceride (TG, triacylglycerol, TAG, or triacylglyceride) is an ester derived from glycerol and three fatty acids. Triglycerides are the main constituents of body fat in humans and other animals, as well as vegetable fat. They are also present in the blood to enable the bidirectional transference of adipose fat and blood glucose from the liver, and are a major component of human skin oils. (Wikipedia) De novo biosynthesis of triglycerides is also known as the phosphatidic acid pathway, and it is mainly associated with the liver and adipose tissue. All membrane-localized enzymes are coloured dark green in the image. First, dihydroxyacetone phosphate (or glycerone phosphate) from glycolysis is used by the cytosolic enzyme glycerol-3-phosphate dehydrogenase [NAD(+)] to synthesize sn-glycerol 3-phosphate. Second, the mitochondrial outer membrane enzyme glycerol-3-phosphate acyltransferase esterifies an acyl-group to the sn-1 position of sn-glycerol 3-phosphate to form 1-acyl-sn-glycerol 3-phosphate (lysophosphatidic acid or LPA). The next three steps are localized to the endoplasmic reticulum membrane. The enzyme 1-acyl-sn-glycerol-3-phosphate acyltransferase converts LPA into phosphatidic acid (1,2-diacyl-sn-glycerol 3-phosphate) by esterifying an acyl-group to the sn-2 position of the glycerol backbone. Next, magnesium-dependent phosphatidate phosphatase catalyzes the conversion of phosphatidic acid into diacylglycerol. Last, the enzyme diacylglycerol O-acyltransferase synthesizes triacylglycerol from diacylglycerol and a fatty acyl-CoA.

## Proteins
Glycerol-3-phosphate acyltransferase 1, mitochondrial (GPAM, Q9HCL2); Glycerol-3-phosphate dehydrogenase [NAD(+)], cytoplasmic (GPD1, P21695); 1-acyl-sn-glycerol-3-phosphate acyltransferase alpha (AGPAT1, Q99943); Diacylglycerol O-acyltransferase 1 (DGAT1, O75907); Phosphatidate phosphatase LPIN1 (LPIN1, Q14693)

## Metabolites
Anteisoheneicosanoyl-CoA; Coenzyme A; DG(a-21:0/i-12:0/0:0); Dihydroxyacetone phosphate; Glycerol 3-phosphate; Hydrogen Ion; Isododecanoyl-CoA; LPA(a-21:0/0:0); NAD; NADH; PA(a-21:0/i-12:0); Phosphate; TG(a-21:0/i-12:0/i-12:0); Water

## Reactions and transport
1. NADH + Dihydroxyacetone phosphate + Hydrogen Ion => NAD + Glycerol 3-phosphate; enzyme: Glycerol-3-phosphate dehydrogenase [NAD(+)], cytoplasmic (GPD1)
2. Anteisoheneicosanoyl-CoA + Glycerol 3-phosphate => Coenzyme A + LPA(a-21:0/0:0); enzyme: Glycerol-3-phosphate acyltransferase 1, mitochondrial (GPAM)
3. Isododecanoyl-CoA + LPA(a-21:0/0:0) => Coenzyme A + PA(a-21:0/i-12:0); enzyme: 1-acyl-sn-glycerol-3-phosphate acyltransferase alpha (AGPAT1)
4. Water + PA(a-21:0/i-12:0) => DG(a-21:0/i-12:0/0:0) + Phosphate; enzyme: Phosphatidate phosphatase LPIN1 (LPIN1)
5. DG(a-21:0/i-12:0/0:0) + Isododecanoyl-CoA => Coenzyme A + TG(a-21:0/i-12:0/i-12:0); enzyme: Diacylglycerol O-acyltransferase 1 (DGAT1)

## Linked pathways
Glycolysis via Dihydroxyacetone phosphate

## References
PMID 18238778, PMID 21873652, PMID 16214399, PMID 8944226, PMID 24549054, PMID 7772607, PMID 14702039, PMID 17974005